NAD metabolism in Enterococcus faecium TX0082
Subsystem of AGORA2 Enterococcus faecium TX0082, a genome-scale metabolic model of Enterococcus faecium TX0082, version 2.01. It holds 12 reactions and 14 genes.

1. NAD Kinase (NADK), EC 2.7.1.23
   ATP + NAD+ → ADP + H+ + NADP+  (cytosol)
   Genes: E6A31_RS11660 [WP_002289847.1] or HMPREF9522_RS07930

2. NAD kinase (dTTP) (NADK2), EC 2.7.1.23
   dTTP + NAD+ → dTDP + H+ + NADP+  (cytosol)
   Genes: E6A31_RS11660 [WP_002289847.1] or HMPREF9522_RS07930

3. nicotinamide-nucleotide adenylyltransferase (NMNAT), EC 2.7.7.1, 2.7.7.18
   ATP + H+ + NMN → NAD+ + Diphosphate  (cytosol)
   Genes: HMPREF9522_RS07720

4. NMN phosphatase (NMNPH), EC 3.1.3.2
   ADP + H+ + NMN → ATP + N-Ribosylnicotinamide  (cytosol)
   Genes: HMPREF9522_RS03660

5. Purine-Nucleoside Phosphorylase (PNP), EC 2.4.2.-, 2.4.2.1
   phosphate + N-Ribosylnicotinamide ⇌ H+ + Nicotinamide + alpha-D-Ribose 1-phosphate  (cytosol)
   Genes: (HMPREF9522_RS05780 or HMPREF9522_RS05775) or (E6A31_RS00285 [WP_002289198.1] or deoD [WP_002289197.1])

6. nicotinamidase (NNAM), EC 3.5.1.19
   H2O + Nicotinamide → Nicotinate + Ammonium  (cytosol)
   Genes: HMPREF9522_RS04955

7. NAPRTase (NAPRT), EC 2.4.2.11
   H+ + Nicotinate + 5-Phospho-alpha-D-ribose 1-diphosphate → Nicotinate D-ribonucleotide + Diphosphate  (cytosol)
   Genes: E6A31_RS10735 [WP_002287304.1] or HMPREF9522_RS09045

8. Nicotinate-Nucleotide Adenylyltransferase (NNATr), EC 2.7.7.1, 2.7.7.18
   ATP + H+ + Nicotinate D-ribonucleotide → Deamino-NAD+ + Diphosphate  (cytosol)
   Genes: 749520.3.889.peg

9. NAD synthase (nh3) (NADS1), EC 6.3.1.5, 6.3.5.1
   ATP + Deamino-NAD+ + Ammonium → AMP + H+ + NAD+ + Diphosphate  (cytosol)
   Genes: 749520.3.1160.peg

10. Nicotinate-nucleotide dimethylbenzimidazole phosphoribosyltransferase (NNDMBRT), EC 2.4.2.21
   5,6-Dimethylbenzimidazole + Nicotinate D-ribonucleotide → N1-(5-Phospho-alpha-D-ribosyl)-5,6-dimethylbenzimidazole + H+ + Nicotinate  (cytosol)

11. nucleotide phosphatase (NP1_r), EC 2.4.2.1
   H+ + Nicotinate + alpha-D-Ribose 1-phosphate ⇌ Nicotinate D-ribonucleoside + phosphate  (cytosol)
   Genes: (HMPREF9522_RS05775 or HMPREF9522_RS05780) or (E6A31_RS00285 [WP_002289198.1] or deoD [WP_002289197.1])

12. NADH peroxidase (NPR)
   Hydrogen peroxide + H+ + NADH → 2 H2O + NAD+  (cytosol)
   Genes: HMPREF9522_RS15985 or HMPREF9522_RS15985

Genes: E6A31_RS11660, HMPREF9522_RS07930, 749520.3.1160.peg, E6A31_RS10735, HMPREF9522_RS09045, HMPREF9522_RS07720, HMPREF9522_RS03660, HMPREF9522_RS04955, 749520.3.889.peg, HMPREF9522_RS05775, HMPREF9522_RS05780, E6A31_RS00285, deoD, HMPREF9522_RS15985